One subsystem of SRR9220406.asm1 (Gibbons-Lab/2021_microbiome_course_data), a genome-scale metabolic model of an organism or community that the file does not name: 161 reactions and 29 genes.
The model file names no subsystems; reactions are grouped by the subsystem or pathway that their identifiers have in BiGG, VMH, KEGG or MetaCyc, so a group may be only a fragment of its pathway.

1. 2 acyl acyl carrier protein glycerophospho glycerol acyltransferase  n C160
   2-Acyl-sn-glycero-3-phosphoglycerol (n-C16:1) + Cis-hexadec-9-enoyl-[acyl-carrier protein] (n-C16:1) => Acyl carrier protein + Phosphatidylglycerol (dihexadec-9-enoyl, n-C16:1)  (cytosol)
   Genes: k141_106_165

2. 2 acyl acyl carrier protein glycerophospho glycerol acyltransferase  n C160
   2-Acyl-sn-glycero-3-phosphoethanolamine (n-C16:1) + Cis-hexadec-9-enoyl-[acyl-carrier protein] (n-C16:1) => Acyl carrier protein + Phosphatidylethanolamine (dihexadec-9enoyl, n-C16:1)  (cytosol)
   Genes: k141_106_165

3. 2-acyl-glycerophospho-ethanolamine acyltransferase (n-C14:0)
   2-Acyl-sn-glycero-3-phosphoethanolamine (n-C14:0) + ATP + Tetradecanoate (n-C14:0) => AMP + Phosphatidylethanolamine (ditetradecanoyl, n-C14:0) + Diphosphate  (cytosol)
   Genes: k141_106_164

4. 2-acyl-glycerophospho-ethanolamine acyltransferase (n-C16:0), EC 2.3.1.40
   2-Acyl-sn-glycero-3-phosphoethanolamine (n-C16:0) + ATP + Hexadecanoate (n-C16:0) => AMP + Phosphatidylethanolamine (dihexadecanoyl, n-C16:0) + Diphosphate  (cytosol)
   Genes: k141_106_164

5. 2-acyl-glycerophospho-ethanolamine acyltransferase (n-C18:0), EC 2.3.1.40
   2-Acyl-sn-glycero-3-phosphoethanolamine (n-C18:0) + ATP + Octadecanoate (n-C18:0) => AMP + Phosphatidylethanolamine (dioctadecanoyl, n-C18:0) + Diphosphate  (cytosol)
   Genes: k141_106_164

6. 2-acyl-glycerophospho-ethanolamine acyltransferase (n-C18:1)
   2-Acyl-sn-glycero-3-phosphoethanolamine (n-C18:1) + ATP + Octadecenoate (n-C18:1) => AMP + Phosphatidylethanolamine (dioctadec-11-enoyl, n-C18:1) + Diphosphate  (cytosol)
   Genes: k141_106_164

7. 2-acyl-glycerophospho-glycerol acyltransferase (n-C14:0)
   2-Acyl-sn-glycero-3-phosphoglycerol (n-C14:0) + ATP + Tetradecanoate (n-C14:0) => AMP + Phosphatidylglycerol (ditetradecanoyl, n-C14:0) + Diphosphate  (cytosol)
   Genes: k141_106_164

8. 2-acyl-glycerophospho-glycerol acyltransferase (n-C16:0)
   2-Acyl-sn-glycero-3-phosphoglycerol (n-C16:0) + ATP + Hexadecanoate (n-C16:0) => AMP + Phosphatidylglycerol (dihexadecanoyl, n-C16:0) + Diphosphate  (cytosol)
   Genes: k141_106_164

9. 2-acyl-glycerophospho-glycerol acyltransferase (n-C18:0)
   2-Acyl-sn-glycero-3-phosphoglycerol (n-C18:0) + ATP + Octadecanoate (n-C18:0) => AMP + Phosphatidylglycerol (dioctadecanoyl, n-C18:0) + Diphosphate  (cytosol)
   Genes: k141_106_164

10. 2-acyl-glycerophospho-glycerol acyltransferase (n-C18:1)
   2-Acyl-sn-glycero-3-phosphoglycerol (n-C18:1) + ATP + Octadecenoate (n-C18:1) => AMP + Phosphatidylglycerol (dioctadec-11-enoyl, n-C18:1) + Diphosphate  (cytosol)
   Genes: k141_106_164

11. Acyl-(acyl carrier protein):phosphate acyltransferase (C12:0)
   Dodecanoyl-ACP (n-C12:0ACP) + H+ + Phosphate => Acyl carrier protein + Dodecanoly-phosphate (n-C12:0)  (cytosol)
   Genes: k141_145_6 or (k141_145_2 and k141_145_6)

12. Acyl-phosphate:glycerol-3-phosphate acyltransferase (C12:0)
   Dodecanoly-phosphate (n-C12:0) + Glycerol 3-phosphate => 1-dodecanoyl-sn-glycerol 3-phosphate + H+ + Phosphate  (cytosol)
   Genes: k141_168_49

13. 1-tetradecanoyl-sn-glycerol 3-phosphate O-acyltransferase (n-C12:0), EC 2.3.1.51
   1-dodecanoyl-sn-glycerol 3-phosphate + Dodecanoyl-ACP (n-C12:0ACP) => Acyl carrier protein + 1,2-didodecanoyl-sn-glycerol 3-phosphate  (cytosol)
   Genes: k141_168_12

14. CDP-diacylglycerol synthetase (n-C12:0), EC 2.7.7.41
   CTP + H+ + 1,2-didodecanoyl-sn-glycerol 3-phosphate => CDP-1,2-didodecanoylglycerol + Diphosphate  (cytosol)
   Genes: k141_194_198 or k141_21_97

15. CDP-Diacylglycerol pyrophostatase (n-C12:0), EC 3.6.1.26
   CDP-1,2-didodecanoylglycerol + H2O => CMP + 2 H+ + 1,2-didodecanoyl-sn-glycerol 3-phosphate  (cytosol)
   Genes: k141_92_85

16. Phosphatidate phosphatase (n-C12:0)
   H2O + 1,2-didodecanoyl-sn-glycerol 3-phosphate => 1,2-Diacyl-sn-glycerol (didodecanoyl, n-C12:0) + Phosphate  (cytosol)
   Genes: k141_21_26

17. Diacylglycerol kinase (n-C12:0)
   1,2-Diacyl-sn-glycerol (didodecanoyl, n-C12:0) + ATP => ADP + H+ + 1,2-didodecanoyl-sn-glycerol 3-phosphate  (cytosol)
   Genes: k141_84_37

18. Phosphatidylglycerol synthase (n-C12:0), EC 2.7.8.5
   CDP-1,2-didodecanoylglycerol + Glycerol 3-phosphate => CMP + H+ + Phosphatidylglycerophosphate (didodecanoyl, n-C12:0)  (cytosol)
   Genes: k141_139_295

19. Phosphatidylglycerol phosphate phosphatase (n-C14:0), EC 3.1.3.27
   H2O + Phosphatidylglycerophosphate (didodecanoyl, n-C12:0) => Phosphatidylglycerol (didodecanoyl, n-C12:0) + Phosphate  (cytosol)
   Genes: k141_187_76 or k141_21_26

20. Phosphatidylserine syntase (n-C12:0), EC 2.7.8.8
   CDP-1,2-didodecanoylglycerol + L-Serine => CMP + H+ + Phosphatidylserine (didodecanoyl, n-C12:0)  (cytosol)
   Genes: k141_31_3

21. Phosphatidylserine decarboxylase (n-C12:0), EC 4.1.1.65
   H+ + Phosphatidylserine (didodecanoyl, n-C12:0) => CO2 + Phosphatidylethanolamine (didodecanoyl, n-C12:0)  (cytosol)
   Genes: k141_84_151

22. Acylphosphatase (C12:0)
   Dodecanoly-phosphate (n-C12:0) + H2O => Dodecanoate (n-C12:0) + 2 H+ + Phosphate  (cytosol)
   Genes: k141_157_99

23. 2-acyl-glycerophospho-ethanolamine acyltransferase (n-C12:0)
   2-Acyl-sn-glycero-3-phosphoethanolamine (n-C12:0) + ATP + Dodecanoate (n-C12:0) => AMP + Phosphatidylethanolamine (didodecanoyl, n-C12:0) + Diphosphate  (cytosol)
   Genes: k141_106_164

24. 2-acyl-glycerophospho-glycerol acyltransferase (n-C12:0)
   2-Acyl-sn-glycero-3-phosphoglycerol (n-C12:0) + ATP + Dodecanoate (n-C12:0) => AMP + Phosphatidylglycerol (didodecanoyl, n-C12:0) + Diphosphate  (cytosol)
   Genes: k141_106_164

25. Acyl-(acyl carrier protein):phosphate acyltransferase (C14:1)
   H+ + Phosphate + Cis-tetradec-7-enoyl-[acyl-carrier protein] (n-C14:1) => Acyl carrier protein + Tetradecanoyl-phosphate (n-C14:1)  (cytosol)
   Genes: k141_145_6 or (k141_145_2 and k141_145_6)

26. Acyl-phosphate:glycerol-3-phosphate acyltransferase (C14:1)
   Glycerol 3-phosphate + Tetradecanoyl-phosphate (n-C14:1) => 1-tetradec-7-enoyl-sn-glycerol 3-phosphate + H+ + Phosphate  (cytosol)
   Genes: k141_168_49

27. 1-tetradec-7-enoyl-sn-glycerol 3-phosphate O-acyltransferase (n-C14:1), EC 2.3.1.51
   1-tetradec-7-enoyl-sn-glycerol 3-phosphate + Cis-tetradec-7-enoyl-[acyl-carrier protein] (n-C14:1) => Acyl carrier protein + 1,2-ditetradec-7-enoyl-sn-glycerol 3-phosphate  (cytosol)
   Genes: k141_168_12

28. CDP-diacylglycerol synthetase (n-C14:1), EC 2.7.7.41
   CTP + H+ + 1,2-ditetradec-7-enoyl-sn-glycerol 3-phosphate => CDP-1,2-ditetradec-7-enoylglycerol + Diphosphate  (cytosol)
   Genes: k141_194_198 or k141_21_97

29. CDP-Diacylglycerol pyrophostatase (n-C14:1), EC 3.6.1.26
   CDP-1,2-ditetradec-7-enoylglycerol + H2O => CMP + 2 H+ + 1,2-ditetradec-7-enoyl-sn-glycerol 3-phosphate  (cytosol)
   Genes: k141_92_85

30. Phosphatidate phosphatase (n-C14:1)
   H2O + 1,2-ditetradec-7-enoyl-sn-glycerol 3-phosphate => 1,2-Diacyl-sn-glycerol (ditetradec-7-enoyl, n-C14:1) + Phosphate  (cytosol)
   Genes: k141_21_26

31. Diacylglycerol kinase (n-C14:1)
   1,2-Diacyl-sn-glycerol (ditetradec-7-enoyl, n-C14:1) + ATP => ADP + H+ + 1,2-ditetradec-7-enoyl-sn-glycerol 3-phosphate  (cytosol)
   Genes: k141_84_37

32. Phosphatidylglycerol synthase (n-C14:1)
   CDP-1,2-ditetradec-7-enoylglycerol + Glycerol 3-phosphate => CMP + H+ + Phosphatidylglycerophosphate (ditetradec-7-enoyl, n-C14:1)  (cytosol)
   Genes: k141_139_295

33. Phosphatidylglycerol phosphate phosphatase (n-C14:1)
   H2O + Phosphatidylglycerophosphate (ditetradec-7-enoyl, n-C14:1) => Phosphatidylglycerol (ditetradec-7-enoyl, n-C14:1) + Phosphate  (cytosol)
   Genes: k141_187_76 or k141_21_26

34. Phosphatidylserine syntase (n-C14:1)
   CDP-1,2-ditetradec-7-enoylglycerol + L-Serine => CMP + H+ + Phosphatidylserine (ditetradec-7-enoyl, n-C14:1)  (cytosol)
   Genes: k141_31_3

35. Phosphatidylserine decarboxylase (n-C14:1)
   H+ + Phosphatidylserine (ditetradec-7-enoyl, n-C14:1) => CO2 + Phosphatidylethanolamine (ditetradec-7-enoyl, n-C14:1)  (cytosol)
   Genes: k141_84_151

36. Acylphosphatase (C14:1)
   H2O + Tetradecanoyl-phosphate (n-C14:1) => 2 H+ + Phosphate + Tetradecenoate (n-C14:1)  (cytosol)
   Genes: k141_157_99

37. 2-acyl-glycerophospho-ethanolamine acyltransferase (n-C14:1)
   2-Acyl-sn-glycero-3-phosphoethanolamine (n-C14:1) + ATP + Tetradecenoate (n-C14:1) => AMP + Phosphatidylethanolamine (ditetradec-7-enoyl, n-C14:1) + Diphosphate  (cytosol)
   Genes: k141_106_164

38. 2-acyl-glycerophospho-glycerol acyltransferase (n-C14:1)
   2-Acyl-sn-glycero-3-phosphoglycerol (n-C14:1) + ATP + Tetradecenoate (n-C14:1) => AMP + Phosphatidylglycerol (ditetradec-7-enoyl, n-C14:1) + Diphosphate  (cytosol)
   Genes: k141_106_164

39. Acyl-(acyl carrier protein):phosphate acyltransferase (C16:1)
   H+ + Cis-hexadec-9-enoyl-[acyl-carrier protein] (n-C16:1) + Phosphate => Acyl carrier protein + Hexadecanoyl-phosphate (n-C16:1)  (cytosol)
   Genes: k141_145_6 or (k141_145_2 and k141_145_6)

40. Acyl-phosphate:glycerol-3-phosphate acyltransferase (C16:1)
   Glycerol 3-phosphate + Hexadecanoyl-phosphate (n-C16:1) => 1-hexadec-9-enoyl-sn-glycerol 3-phosphate + H+ + Phosphate  (cytosol)
   Genes: k141_168_49

41. 1-hexadec-7-enoyl-sn-glycerol 3-phosphate O-acyltransferase (n-C16:1), EC 2.3.1.51
   1-hexadec-9-enoyl-sn-glycerol 3-phosphate + Cis-hexadec-9-enoyl-[acyl-carrier protein] (n-C16:1) => Acyl carrier protein + 1,2-dihexadec-9-enoyl-sn-glycerol 3-phosphate  (cytosol)
   Genes: k141_168_12

42. CDP-diacylglycerol synthetase (n-C16:1), EC 2.7.7.41
   CTP + H+ + 1,2-dihexadec-9-enoyl-sn-glycerol 3-phosphate => CDP-1,2-dihexadec-9-enoylglycerol + Diphosphate  (cytosol)
   Genes: k141_194_198 or k141_21_97

43. CDP-Diacylglycerol pyrophostatase (n-C16:1), EC 3.6.1.26
   CDP-1,2-dihexadec-9-enoylglycerol + H2O => CMP + 2 H+ + 1,2-dihexadec-9-enoyl-sn-glycerol 3-phosphate  (cytosol)
   Genes: k141_92_85

44. Phosphatidate phosphatase (n-C16:1)
   H2O + 1,2-dihexadec-9-enoyl-sn-glycerol 3-phosphate => 1,2-Diacyl-sn-glycerol (dihexadec-9-enoyl, n-C16:1) + Phosphate  (cytosol)
   Genes: k141_21_26

45. Diacylglycerol kinase (n-C16:1)
   1,2-Diacyl-sn-glycerol (dihexadec-9-enoyl, n-C16:1) + ATP => ADP + H+ + 1,2-dihexadec-9-enoyl-sn-glycerol 3-phosphate  (cytosol)
   Genes: k141_84_37

46. Phosphatidylglycerol synthase (n-C16:1), EC 2.7.8.5
   CDP-1,2-dihexadec-9-enoylglycerol + Glycerol 3-phosphate => CMP + H+ + Phosphatidylglycerophosphate (dihexadec-9-enoyl, n-C16:1)  (cytosol)
   Genes: k141_139_295

47. Phosphatidylglycerol phosphate phosphatase (n-C16:1), EC 3.1.3.27
   H2O + Phosphatidylglycerophosphate (dihexadec-9-enoyl, n-C16:1) => Phosphatidylglycerol (dihexadec-9-enoyl, n-C16:1) + Phosphate  (cytosol)
   Genes: k141_187_76 or k141_21_26

48. Phosphatidylserine syntase (n-C16:1), EC 2.7.8.8
   CDP-1,2-dihexadec-9-enoylglycerol + L-Serine => CMP + H+ + Phosphatidylserine (dihexadec-9-enoyl, n-C16:1)  (cytosol)
   Genes: k141_31_3

49. Phosphatidylserine decarboxylase (n-C16:1), EC 4.1.1.65
   H+ + Phosphatidylserine (dihexadec-9-enoyl, n-C16:1) => CO2 + Phosphatidylethanolamine (dihexadec-9enoyl, n-C16:1)  (cytosol)
   Genes: k141_84_151

50. Acylphosphatase (C16:1)
   H2O + Hexadecanoyl-phosphate (n-C16:1) => 2 H+ + Hexadecenoate (n-C16:1) + Phosphate  (cytosol)
   Genes: k141_157_99

51. 2-acyl-glycerophospho-ethanolamine acyltransferase (n-C16:1)
   2-Acyl-sn-glycero-3-phosphoethanolamine (n-C16:1) + ATP + Hexadecenoate (n-C16:1) => AMP + Phosphatidylethanolamine (dihexadec-9enoyl, n-C16:1) + Diphosphate  (cytosol)
   Genes: k141_106_164

52. 2-acyl-glycerophospho-glycerol acyltransferase (n-C16:1)
   2-Acyl-sn-glycero-3-phosphoglycerol (n-C16:1) + ATP + Hexadecenoate (n-C16:1) => AMP + Phosphatidylglycerol (dihexadec-9-enoyl, n-C16:1) + Diphosphate  (cytosol)
   Genes: k141_106_164

53. Aldose reductase (acetol)
   Acetol cytosol + H+ + NADH => (R)-Propane-1,2-diol + NAD+  (cytosol)
   Genes: k141_92_116

54. Glycerophosphodiester phosphodiesterase (Glycerophosphocholine), EC 3.1.4.2, 3.1.4.46
   Sn-Glycero-3-phosphocholine + H2O => Choline + Glycerol 3-phosphate + H+  (cytosol)
   Genes: k141_101_174 or k141_62_105

55. Glycerol-3-phosphate acyltransferase (C12:0), EC 2.3.1.15
   Dodecanoyl-ACP (n-C12:0ACP) + Glycerol 3-phosphate => 1-dodecanoyl-sn-glycerol 3-phosphate + Acyl carrier protein  (cytosol)
   Genes: k141_145_6 or k141_84_36 or (k141_145_2 and k141_84_36)

56. Glycerol-3-phosphate acyltransferase (C14:1), EC 2.3.1.15
   Glycerol 3-phosphate + Cis-tetradec-7-enoyl-[acyl-carrier protein] (n-C14:1) => 1-tetradec-7-enoyl-sn-glycerol 3-phosphate + Acyl carrier protein  (cytosol)
   Genes: k141_84_36 or (k141_145_2 and k141_84_36)

57. Glycerol-3-phosphate acyltransferase (C16:1), EC 2.3.1.15
   Glycerol 3-phosphate + Cis-hexadec-9-enoyl-[acyl-carrier protein] (n-C16:1) => 1-hexadec-9-enoyl-sn-glycerol 3-phosphate + Acyl carrier protein  (cytosol)
   Genes: k141_145_6 or k141_84_36 or (k141_145_2 and k141_84_36)

58. Glycerol 3 phosphate dehydrogenase  NAD, EC 1.1.1.8, 1.1.1.94
   Dihydroxyacetone phosphate + H+ + NADH <=> Glycerol 3-phosphate + NAD+  (cytosol)
   Genes: k141_137_46

59. Glycerol 3 phosphate dehydrogenase  menaquinone 7
   Glycerol 3-phosphate + Menaquinone 7 => Dihydroxyacetone phosphate + Menaquinol 7  (cytosol)
   Genes: k141_62_131

60. Phosphatidylglycerol synthase (n-C14:0)
   CDP-1,2-ditetradecanoylglycerol + Glycerol 3-phosphate => CMP + H+ + Phosphatidylglycerophosphate (ditetradecanoyl, n-C14:0)  (cytosol)
   Genes: k141_139_295

61. Phosphatidylglycerol phosphate phosphatase (n-C14:0)
   H2O + Phosphatidylglycerophosphate (ditetradecanoyl, n-C14:0) => Phosphatidylglycerol (ditetradecanoyl, n-C14:0) + Phosphate  (cytosol)
   Genes: k141_187_76 or k141_21_26

62. Phosphatidylglycerol synthase (n-C16:0), EC 2.7.8.5
   CDP-1,2-dihexadecanoylglycerol + Glycerol 3-phosphate => CMP + H+ + Phosphatidylglycerophosphate (dihexadecanoyl, n-C16:0)  (cytosol)
   Genes: k141_139_295

63. Phosphatidylglycerol phosphate phosphatase (n-C16:0), EC 3.1.3.27
   H2O + Phosphatidylglycerophosphate (dihexadecanoyl, n-C16:0) => Phosphatidylglycerol (dihexadecanoyl, n-C16:0) + Phosphate  (cytosol)
   Genes: k141_187_76 or k141_21_26

64. Phosphatidylglycerol synthase (n-C18:0), EC 2.7.8.5
   CDP-1,2-dioctadecanoylglycerol + Glycerol 3-phosphate => CMP + H+ + Phosphatidylglycerophosphate (dioctadecanoyl, n-C18:0)  (cytosol)
   Genes: k141_139_295

65. Phosphatidylglycerol phosphate phosphatase (n-C18:0), EC 3.1.3.27
   H2O + Phosphatidylglycerophosphate (dioctadecanoyl, n-C18:0) => Phosphatidylglycerol (dioctadecanoyl, n-C18:0) + Phosphate  (cytosol)
   Genes: k141_187_76 or k141_21_26

66. Phosphatidylglycerol synthase (n-C18:1), EC 2.7.8.5
   CDP-1,2-dioctadec-11-enoylglycerol + Glycerol 3-phosphate => CMP + H+ + Phosphatidylglycerophosphate (dioctadec-11-enoyl, n-C18:1)  (cytosol)
   Genes: k141_139_295

67. Phosphatidylglycerol phosphate phosphatase (n-C18:1), EC 3.1.3.27
   H2O + Phosphatidylglycerophosphate (dioctadec-11-enoyl, n-C18:1) => Phosphatidylglycerol (dioctadec-11-enoyl, n-C18:1) + Phosphate  (cytosol)
   Genes: k141_187_76 or k141_21_26

68. Glycerophosphodiester phosphodiesterase (Glycerophosphocholine), EC 3.1.4.2, 3.1.4.46
   Sn-Glycero-3-phosphocholine + H2O => Choline + Glycerol 3-phosphate + H+  (periplasm)
   Genes: k141_101_174

69. Glycerophosphodiester phosphodiesterase (Glycerophosphoserine), EC 3.1.4.46
   Glycerophosphoserine + H2O => Glycerol 3-phosphate + H+ + L-Serine  (cytosol)
   Genes: k141_101_174 or k141_62_105

70. Glycerophosphodiester phosphodiesterase (Glycerophosphoserine), EC 3.1.4.46
   Glycerophosphoserine + H2O => Glycerol 3-phosphate + H+ + L-Serine  (periplasm)
   Genes: k141_101_174

71. Glycerophosphodiester phosphodiesterase (Glycerophosphoinositol), EC 3.1.4.44
   Sn-Glycero-3-phospho-1-inositol + H2O => Glycerol 3-phosphate + H+ + Myo-Inositol  (cytosol)
   Genes: k141_101_174 or k141_62_105

72. Glycerophosphodiester phosphodiesterase (Glycerophosphoinositol), EC 3.1.4.44
   Sn-Glycero-3-phospho-1-inositol + H2O => Glycerol 3-phosphate + H+ + Myo-Inositol  (periplasm)
   Genes: k141_101_174

73. Lysophospholipase L2 (2-acylglycerophosphotidate, n-C12:0), EC 3.1.1.5
   2-dodecanoyl-sn-glycerol 3-phosphate + H2O => Dodecanoate (n-C12:0) + Glycerol 3-phosphate + 2 H+  (cytosol)
   Genes: k141_113_56

74. Lysophospholipase L2 (2-acylglycerophosphotidate, n-C14:1), EC 3.1.1.5
   2-tetradec-7-enoyl-sn-glycerol 3-phosphate + H2O => Glycerol 3-phosphate + 2 H+ + Tetradecenoate (n-C14:1)  (cytosol)
   Genes: k141_113_56

75. Lysophospholipase L2 (2-acylglycerophosphotidate, n-C16:1)
   2-hexadec-9-enoyl-sn-glycerol 3-phosphate + H2O => Glycerol 3-phosphate + 2 H+ + Hexadecenoate (n-C16:1)  (cytosol)
   Genes: k141_113_56

76. Lysophospholipase L2 (2-acylglycerophosphoethanolamine, n-C12:0)
   2-Acyl-sn-glycero-3-phosphoethanolamine (n-C12:0) + H2O => Dodecanoate (n-C12:0) + Sn-Glycero-3-phosphoethanolamine + H+  (cytosol)
   Genes: k141_113_56

77. Glycerophosphodiester phosphodiesterase (Glycerophosphoethanolamine), EC 3.1.4.2, 3.1.4.46
   Sn-Glycero-3-phosphoethanolamine + H2O => Ethanolamine + Glycerol 3-phosphate + H+  (cytosol)
   Genes: k141_101_174 or k141_62_105

78. Lysophospholipase L2 (2-acylglycerophosphoethanolamine, n-C14:1)
   2-Acyl-sn-glycero-3-phosphoethanolamine (n-C14:1) + H2O => Sn-Glycero-3-phosphoethanolamine + H+ + Tetradecenoate (n-C14:1)  (cytosol)
   Genes: k141_113_56

79. Lysophospholipase L2 (2-acylglycerophosphoethanolamine, n-C16:1)
   2-Acyl-sn-glycero-3-phosphoethanolamine (n-C16:1) + H2O => Sn-Glycero-3-phosphoethanolamine + H+ + Hexadecenoate (n-C16:1)  (cytosol)
   Genes: k141_113_56

80. Lysophospholipase L2 (2-acylglycerophosphoglycerol, n-C12:0)
   2-Acyl-sn-glycero-3-phosphoglycerol (n-C12:0) + H2O => Dodecanoate (n-C12:0) + Glycerophosphoglycerol + H+  (cytosol)
   Genes: k141_113_56

81. Glycerophosphodiester phosphodiesterase (Glycerophosphoglycerol), EC 3.1.4.46
   Glycerophosphoglycerol + H2O => Glycerol 3-phosphate + Glycerol + H+  (cytosol)
   Genes: k141_101_174 or k141_62_105

82. Lysophospholipase L2 (2-acylglycerophosphoglycerol, n-C14:1)
   2-Acyl-sn-glycero-3-phosphoglycerol (n-C14:1) + H2O => Glycerophosphoglycerol + H+ + Tetradecenoate (n-C14:1)  (cytosol)
   Genes: k141_113_56

83. Lysophospholipase L2 (2-acylglycerophosphoglycerol, n-C16:1)
   2-Acyl-sn-glycero-3-phosphoglycerol (n-C16:1) + H2O => Glycerophosphoglycerol + H+ + Hexadecenoate (n-C16:1)  (cytosol)
   Genes: k141_113_56

84. Phosphatidylglycerol phosphate phosphatase (periplasm, n-C14:0), EC 3.1.3.27
   H2O + Phosphatidylglycerophosphate (didodecanoyl, n-C12:0) => Phosphatidylglycerol (didodecanoyl, n-C12:0) + Phosphate  (periplasm)
   Genes: k141_187_76 or k141_21_26

85. Cardiolipin synthase (periplasmic, n-C12:0)
   2 Phosphatidylglycerol (didodecanoyl, n-C12:0) <=> Cardiolipin (tetradodecanoyl, n-C12:0) + Glycerol  (periplasm)
   Genes: k141_157_39 or k141_174_17 or k141_26_10

86. Cardiolipin hydrolase (periplasm, n-C12:0)
   Cardiolipin (tetradodecanoyl, n-C12:0) + H2O => H+ + 1,2-didodecanoyl-sn-glycerol 3-phosphate + Phosphatidylglycerol (didodecanoyl, n-C12:0)  (periplasm)

87. Phospholipase A1 (phosphatidate, n-C12:0) (periplasm), EC 3.1.1.32
   H2O + 1,2-didodecanoyl-sn-glycerol 3-phosphate => 2-dodecanoyl-sn-glycerol 3-phosphate + Dodecanoate (n-C12:0)  (periplasm)
   Genes: k141_113_52

88. Phospholipase A2 (phosphatidate, n-C12:0) (periplasm), EC 3.1.1.4
   H2O + 1,2-didodecanoyl-sn-glycerol 3-phosphate => 1-dodecanoyl-sn-glycerol 3-phosphate + Dodecanoate (n-C12:0) + H+  (periplasm)
   Genes: k141_113_52

89. Lysophospholipase L1 (2-acylglycerophosphotidate, n-C12:0) (periplasm), EC 3.1.1.5
   1-dodecanoyl-sn-glycerol 3-phosphate + H2O => Dodecanoate (n-C12:0) + Glycerol 3-phosphate + H+  (periplasm)
   Genes: k141_155_12

90. Phospholipase A1 (phosphatidylglycerol, n-C12:0) (periplasm)
   H2O + Phosphatidylglycerol (didodecanoyl, n-C12:0) => 2-Acyl-sn-glycero-3-phosphoglycerol (n-C12:0) + Dodecanoate (n-C12:0) + H+  (periplasm)
   Genes: k141_113_52

91. Phospholipase A2 (phosphatidylglycerol, n-C12:0) (periplasm)
   H2O + Phosphatidylglycerol (didodecanoyl, n-C12:0) => 1-Acyl-sn-glycero-3-phosphoglycerol (n-C12:0) + Dodecanoate (n-C12:0) + H+  (periplasm)
   Genes: k141_113_52

92. Lysophospholipase L1 (2-acylglycerophosphoglycerol, n-C12:0) (periplasm)
   1-Acyl-sn-glycero-3-phosphoglycerol (n-C12:0) + H2O => Dodecanoate (n-C12:0) + Glycerophosphoglycerol + H+  (periplasm)
   Genes: k141_155_12

93. Glycerophosphodiester phosphodiesterase (Glycerophosphoglycerol), EC 3.1.4.46
   Glycerophosphoglycerol + H2O => Glycerol 3-phosphate + Glycerol + H+  (periplasm)
   Genes: k141_101_174

94. Cardiolipin synthase (periplasmic, n-C14:0)
   2 Phosphatidylglycerol (ditetradecanoyl, n-C14:0) <=> Cardiolipin (tetratetradecanoyl, n-C14:0) + Glycerol  (periplasm)
   Genes: k141_157_39 or k141_174_17 or k141_26_10

95. Cardiolipin hydrolase (periplasm, n-C14:0)
   Cardiolipin (tetratetradecanoyl, n-C14:0) + H2O => H+ + 1,2-ditetradecanoyl-sn-glycerol 3-phosphate + Phosphatidylglycerol (ditetradecanoyl, n-C14:0)  (periplasm)

96. Phosphatidate phosphatase (periplasmic, n-C14:0)
   H2O + 1,2-ditetradecanoyl-sn-glycerol 3-phosphate => 1,2-Diacyl-sn-glycerol (ditetradecanoyl, n-C14:0) + Phosphate  (periplasm)
   Genes: k141_21_26

97. Phospholipase A1 (phosphatidylglycerol, n-C14:0) (periplasm)
   H2O + Phosphatidylglycerol (ditetradecanoyl, n-C14:0) => 2-Acyl-sn-glycero-3-phosphoglycerol (n-C14:0) + H+ + Tetradecanoate (n-C14:0)  (periplasm)
   Genes: k141_113_52

98. Cardiolipin synthase (periplasmic, n-C14:1)
   2 Phosphatidylglycerol (ditetradec-7-enoyl, n-C14:1) <=> Cardiolipin (tetratetradec-7-enoyl, n-C14:1) + Glycerol  (periplasm)
   Genes: k141_157_39 or k141_174_17 or k141_26_10

99. Cardiolipin hydrolase (periplasm, n-C14:1)
   Cardiolipin (tetratetradec-7-enoyl, n-C14:1) + H2O => H+ + 1,2-ditetradec-7-enoyl-sn-glycerol 3-phosphate + Phosphatidylglycerol (ditetradec-7-enoyl, n-C14:1)  (periplasm)

100. Phospholipase A1 (phosphatidate, n-C14:1) (periplasm), EC 3.1.1.32
   H2O + 1,2-ditetradec-7-enoyl-sn-glycerol 3-phosphate => 2-tetradec-7-enoyl-sn-glycerol 3-phosphate + Tetradecenoate (n-C14:1)  (periplasm)
   Genes: k141_113_52

101. Phospholipase A2 (phosphatidate, n-C14:1) (periplasm), EC 3.1.1.4
   H2O + 1,2-ditetradec-7-enoyl-sn-glycerol 3-phosphate => 1-tetradec-7-enoyl-sn-glycerol 3-phosphate + H+ + Tetradecenoate (n-C14:1)  (periplasm)
   Genes: k141_113_52

102. Lysophospholipase L1 (2-acylglycerophosphotidate, n-C14:1) (periplasm), EC 3.1.1.5
   1-tetradec-7-enoyl-sn-glycerol 3-phosphate + H2O => Glycerol 3-phosphate + H+ + Tetradecenoate (n-C14:1)  (periplasm)
   Genes: k141_155_12

103. Phospholipase A1 (phosphatidylglycerol, n-C14:1) (periplasm)
   H2O + Phosphatidylglycerol (ditetradec-7-enoyl, n-C14:1) => 2-Acyl-sn-glycero-3-phosphoglycerol (n-C14:1) + H+ + Tetradecenoate (n-C14:1)  (periplasm)
   Genes: k141_113_52

104. Phospholipase A2 (phosphatidylglycerol, n-C14:1) (periplasm)
   H2O + Phosphatidylglycerol (ditetradec-7-enoyl, n-C14:1) => 1-Acyl-sn-glycero-3-phosphoglycerol (n-C14:1) + H+ + Tetradecenoate (n-C14:1)  (periplasm)
   Genes: k141_113_52

105. Lysophospholipase L1 (2-acylglycerophosphoglycerol, n-C14:1) (periplasm)
   1-Acyl-sn-glycero-3-phosphoglycerol (n-C14:1) + H2O => Glycerophosphoglycerol + H+ + Tetradecenoate (n-C14:1)  (periplasm)
   Genes: k141_155_12

106. Cardiolipin synthase (periplasmic, n-C16:0)
   2 Phosphatidylglycerol (dihexadecanoyl, n-C16:0) <=> Cardiolipin (tetrahexadecanoyl, n-C16:0) + Glycerol  (periplasm)
   Genes: k141_157_39 or k141_174_17 or k141_26_10

107. Cardiolipin hydrolase (periplasm, n-C16:0)
   Cardiolipin (tetrahexadecanoyl, n-C16:0) + H2O => H+ + 1,2-dihexadecanoyl-sn-glycerol 3-phosphate + Phosphatidylglycerol (dihexadecanoyl, n-C16:0)  (periplasm)

108. Phosphatidate phosphatase (periplasmic, n-C16:0), EC 3.1.3.4
   H2O + 1,2-dihexadecanoyl-sn-glycerol 3-phosphate => 1,2-Diacyl-sn-glycerol (dihexadecanoyl, n-C16:0) + Phosphate  (periplasm)
   Genes: k141_21_26

109. Phospholipase A1 (phosphatidylglycerol, n-C16:0) (periplasm)
   H2O + Phosphatidylglycerol (dihexadecanoyl, n-C16:0) => 2-Acyl-sn-glycero-3-phosphoglycerol (n-C16:0) + H+ + Hexadecanoate (n-C16:0)  (periplasm)
   Genes: k141_113_52

110. Cardiolipin synthase (periplasmic, n-C16:1)
   2 Phosphatidylglycerol (dihexadec-9-enoyl, n-C16:1) <=> Cardiolipin (tetrahexadec-9-enoyl, n-C16:1) + Glycerol  (periplasm)
   Genes: k141_157_39 or k141_174_17 or k141_26_10

111. Cardiolipin hydrolase (periplasm, n-C16:1)
   Cardiolipin (tetrahexadec-9-enoyl, n-C16:1) + H2O => H+ + 1,2-dihexadec-9-enoyl-sn-glycerol 3-phosphate + Phosphatidylglycerol (dihexadec-9-enoyl, n-C16:1)  (periplasm)

112. Phospholipase A1 (phosphatidate, n-C16:1) (periplasm)
   H2O + 1,2-dihexadec-9-enoyl-sn-glycerol 3-phosphate => 2-hexadec-9-enoyl-sn-glycerol 3-phosphate + Hexadecenoate (n-C16:1)  (periplasm)
   Genes: k141_113_52

113. Phospholipase A2 (phosphatidate, n-C16:1) (periplasm)
   H2O + 1,2-dihexadec-9-enoyl-sn-glycerol 3-phosphate => 1-hexadec-9-enoyl-sn-glycerol 3-phosphate + H+ + Hexadecenoate (n-C16:1)  (periplasm)
   Genes: k141_113_52

114. Lysophospholipase L1 (2-acylglycerophosphotidate, n-C16:1) (periplasm)
   1-hexadec-9-enoyl-sn-glycerol 3-phosphate + H2O => Glycerol 3-phosphate + H+ + Hexadecenoate (n-C16:1)  (periplasm)
   Genes: k141_155_12

115. Phospholipase A1 (phosphatidylglycerol, n-C16:1) (periplasm)
   H2O + Phosphatidylglycerol (dihexadec-9-enoyl, n-C16:1) => 2-Acyl-sn-glycero-3-phosphoglycerol (n-C16:1) + H+ + Hexadecenoate (n-C16:1)  (periplasm)
   Genes: k141_113_52

116. Phospholipase A2 (phosphatidylglycerol, n-C16:1) (periplasm)
   H2O + Phosphatidylglycerol (dihexadec-9-enoyl, n-C16:1) => 1-Acyl-sn-glycero-3-phosphoglycerol (n-C16:1) + H+ + Hexadecenoate (n-C16:1)  (periplasm)
   Genes: k141_113_52

117. Lysophospholipase L1 (2-acylglycerophosphoglycerol, n-C16:1) (periplasm)
   1-Acyl-sn-glycero-3-phosphoglycerol (n-C16:1) + H2O => Glycerophosphoglycerol + H+ + Hexadecenoate (n-C16:1)  (periplasm)
   Genes: k141_155_12

118. Cardiolipin synthase (periplasmic, n-C18:0)
   2 Phosphatidylglycerol (dioctadecanoyl, n-C18:0) <=> Cardiolipin (tetraoctadecanoyl, n-C18:0) + Glycerol  (periplasm)
   Genes: k141_157_39 or k141_174_17 or k141_26_10

119. Cardiolipin hydrolase (periplasm, n-C18:0)
   Cardiolipin (tetraoctadecanoyl, n-C18:0) + H2O => H+ + 1,2-dioctadecanoyl-sn-glycerol 3-phosphate + Phosphatidylglycerol (dioctadecanoyl, n-C18:0)  (periplasm)

120. Phosphatidate phosphatase (periplasmic, n-C18:0)
   H2O + 1,2-dioctadecanoyl-sn-glycerol 3-phosphate => 1,2-Diacyl-sn-glycerol (dioctadecanoyl, n-C18:0) + Phosphate  (periplasm)
   Genes: k141_21_26

121. Phospholipase A1 (phosphatidylglycerol, n-C18:0) (periplasm)
   H2O + Phosphatidylglycerol (dioctadecanoyl, n-C18:0) => 2-Acyl-sn-glycero-3-phosphoglycerol (n-C18:0) + H+ + Octadecanoate (n-C18:0)  (periplasm)
   Genes: k141_113_52

122. Cardiolipin synthase (periplasmic, n-C18:1)
   2 Phosphatidylglycerol (dioctadec-11-enoyl, n-C18:1) <=> Cardiolipin (tetraoctadec-11-enoyl, n-C18:1) + Glycerol  (periplasm)
   Genes: k141_157_39 or k141_174_17 or k141_26_10

123. Cardiolipin hydrolase (periplasm, n-C18:1)
   Cardiolipin (tetraoctadec-11-enoyl, n-C18:1) + H2O => H+ + 1,2-dioctadec-11-enoyl-sn-glycerol 3-phosphate + Phosphatidylglycerol (dioctadec-11-enoyl, n-C18:1)  (periplasm)

124. Phosphatidate phosphatase (periplasmic, n-C18:1)
   H2O + 1,2-dioctadec-11-enoyl-sn-glycerol 3-phosphate => 1,2-Diacyl-sn-glycerol (dioctadec-11-enoyl, n-C18:1) + Phosphate  (periplasm)
   Genes: k141_21_26

125. Phospholipase A1 (phosphatidylglycerol, n-C18:1) (periplasm)
   H2O + Phosphatidylglycerol (dioctadec-11-enoyl, n-C18:1) => 2-Acyl-sn-glycero-3-phosphoglycerol (n-C18:1) + H+ + Octadecenoate (n-C18:1)  (periplasm)
   Genes: k141_113_52

126. Phosphatidylglycerol phosphate phosphatase (periplasm, n-C14:0)
   H2O + Phosphatidylglycerophosphate (ditetradecanoyl, n-C14:0) => Phosphatidylglycerol (ditetradecanoyl, n-C14:0) + Phosphate  (periplasm)
   Genes: k141_187_76 or k141_21_26

127. Phosphatidylglycerol phosphate phosphatase (periplasm, n-C14:1)
   H2O + Phosphatidylglycerophosphate (ditetradec-7-enoyl, n-C14:1) => Phosphatidylglycerol (ditetradec-7-enoyl, n-C14:1) + Phosphate  (periplasm)
   Genes: k141_187_76 or k141_21_26

128. Phosphatidylglycerol phosphate phosphatase (periplasm, n-C16:0), EC 3.1.3.27
   H2O + Phosphatidylglycerophosphate (dihexadecanoyl, n-C16:0) => Phosphatidylglycerol (dihexadecanoyl, n-C16:0) + Phosphate  (periplasm)
   Genes: k141_187_76 or k141_21_26

129. Phosphatidylglycerol phosphate phosphatase (periplasm, n-C16:1), EC 3.1.3.27
   H2O + Phosphatidylglycerophosphate (dihexadec-9-enoyl, n-C16:1) => Phosphatidylglycerol (dihexadec-9-enoyl, n-C16:1) + Phosphate  (periplasm)
   Genes: k141_187_76 or k141_21_26

130. Phosphatidylglycerol phosphate phosphatase (periplasm, n-C18:0), EC 3.1.3.27
   H2O + Phosphatidylglycerophosphate (dioctadecanoyl, n-C18:0) => Phosphatidylglycerol (dioctadecanoyl, n-C18:0) + Phosphate  (periplasm)
   Genes: k141_187_76 or k141_21_26

131. Phosphatidylglycerol phosphate phosphatase (periplasm, n-C18:1), EC 3.1.3.27
   H2O + Phosphatidylglycerophosphate (dioctadec-11-enoyl, n-C18:1) => Phosphatidylglycerol (dioctadec-11-enoyl, n-C18:1) + Phosphate  (periplasm)
   Genes: k141_187_76 or k141_21_26

132. Phospholipase A1 (phosphatidylethanolamine, n-C12:0) (periplasm)
   H2O + Phosphatidylethanolamine (didodecanoyl, n-C12:0) => 2-Acyl-sn-glycero-3-phosphoethanolamine (n-C12:0) + Dodecanoate (n-C12:0) + H+  (periplasm)
   Genes: k141_113_52

133. Phospholipase A1 (phosphatidylethanolamine, n-C14:0) (periplasm)
   H2O + Phosphatidylethanolamine (ditetradecanoyl, n-C14:0) => 2-Acyl-sn-glycero-3-phosphoethanolamine (n-C14:0) + H+ + Tetradecanoate (n-C14:0)  (periplasm)
   Genes: k141_113_52

134. Phospholipase A1 (phosphatidylethanolamine, n-C14:1) (periplasm)
   H2O + Phosphatidylethanolamine (ditetradec-7-enoyl, n-C14:1) => 2-Acyl-sn-glycero-3-phosphoethanolamine (n-C14:1) + H+ + Tetradecenoate (n-C14:1)  (periplasm)
   Genes: k141_113_52

135. Phospholipase A1 (phosphatidylethanolamine, n-C16:0) (periplasm), EC 3.1.1.32
   H2O + Phosphatidylethanolamine (dihexadecanoyl, n-C16:0) => 2-Acyl-sn-glycero-3-phosphoethanolamine (n-C16:0) + H+ + Hexadecanoate (n-C16:0)  (periplasm)
   Genes: k141_113_52

136. Phospholipase A1 (phosphatidylethanolamine, n-C16:1) (periplasm)
   H2O + Phosphatidylethanolamine (dihexadec-9enoyl, n-C16:1) => 2-Acyl-sn-glycero-3-phosphoethanolamine (n-C16:1) + H+ + Hexadecenoate (n-C16:1)  (periplasm)
   Genes: k141_113_52

137. Phospholipase A1 (phosphatidylethanolamine, n-C18:0) (periplasm), EC 3.1.1.32
   H2O + Phosphatidylethanolamine (dioctadecanoyl, n-C18:0) => 2-Acyl-sn-glycero-3-phosphoethanolamine (n-C18:0) + H+ + Octadecanoate (n-C18:0)  (periplasm)
   Genes: k141_113_52

138. Phospholipase A1 (phosphatidylethanolamine, n-C18:1) (periplasm)
   H2O + Phosphatidylethanolamine (dioctadec-11-enoyl, n-C18:1) => 2-Acyl-sn-glycero-3-phosphoethanolamine (n-C18:1) + H+ + Octadecenoate (n-C18:1)  (periplasm)
   Genes: k141_113_52

139. Phospholipase A2 (phosphatidylethanolamine, n-C12:0) (periplasm)
   H2O + Phosphatidylethanolamine (didodecanoyl, n-C12:0) => 1-Acyl-sn-glycero-3-phosphoethanolamine (n-C12:0) + Dodecanoate (n-C12:0) + H+  (periplasm)
   Genes: k141_113_52

140. Lysophospholipase L1 (2-acylglycerophosphoethanolamine, n-C12:0) (periplasm)
   1-Acyl-sn-glycero-3-phosphoethanolamine (n-C12:0) + H2O => Dodecanoate (n-C12:0) + Sn-Glycero-3-phosphoethanolamine + H+  (periplasm)
   Genes: k141_155_12

141. Glycerophosphodiester phosphodiesterase (Glycerophosphoethanolamine), EC 3.1.4.2, 3.1.4.46
   Sn-Glycero-3-phosphoethanolamine + H2O => Ethanolamine + Glycerol 3-phosphate + H+  (periplasm)
   Genes: k141_101_174

142. Phospholipase A2 (phosphatidylethanolamine, n-C14:1) (periplasm)
   H2O + Phosphatidylethanolamine (ditetradec-7-enoyl, n-C14:1) => 1-Acyl-sn-glycero-3-phosphoethanolamine (n-C14:1) + H+ + Tetradecenoate (n-C14:1)  (periplasm)
   Genes: k141_113_52

143. Lysophospholipase L1 (2-acylglycerophosphoethanolamine, n-C14:1) (periplasm)
   1-Acyl-sn-glycero-3-phosphoethanolamine (n-C14:1) + H2O => Sn-Glycero-3-phosphoethanolamine + H+ + Tetradecenoate (n-C14:1)  (periplasm)
   Genes: k141_155_12

144. Phospholipase A2 (phosphatidylethanolamine, n-C16:1) (periplasm)
   H2O + Phosphatidylethanolamine (dihexadec-9enoyl, n-C16:1) => 1-Acyl-sn-glycero-3-phosphoethanolamine (n-C16:1) + H+ + Hexadecenoate (n-C16:1)  (periplasm)
   Genes: k141_113_52

145. Lysophospholipase L1 (2-acylglycerophosphoethanolamine, n-C16:1) (periplasm)
   1-Acyl-sn-glycero-3-phosphoethanolamine (n-C16:1) + H2O => Sn-Glycero-3-phosphoethanolamine + H+ + Hexadecenoate (n-C16:1)  (periplasm)
   Genes: k141_155_12

146. CDP-Diacylglycerol pyrophostatase (n-C14:0), EC 3.6.1.26
   CDP-1,2-ditetradecanoylglycerol + H2O => CMP + 2 H+ + 1,2-ditetradecanoyl-sn-glycerol 3-phosphate  (cytosol)
   Genes: k141_92_85

147. CDP-diacylglycerol synthetase (n-C14:0), EC 2.7.7.41
   CTP + H+ + 1,2-ditetradecanoyl-sn-glycerol 3-phosphate => CDP-1,2-ditetradecanoylglycerol + Diphosphate  (cytosol)
   Genes: k141_194_198 or k141_21_97

148. Phosphatidate phosphatase (n-C14:0)
   H2O + 1,2-ditetradecanoyl-sn-glycerol 3-phosphate => 1,2-Diacyl-sn-glycerol (ditetradecanoyl, n-C14:0) + Phosphate  (cytosol)
   Genes: k141_21_26

149. Diacylglycerol kinase (n-C14:0)
   1,2-Diacyl-sn-glycerol (ditetradecanoyl, n-C14:0) + ATP => ADP + H+ + 1,2-ditetradecanoyl-sn-glycerol 3-phosphate  (cytosol)
   Genes: k141_84_37

150. CDP-Diacylglycerol pyrophostatase (n-C16:0), EC 3.6.1.26
   CDP-1,2-dihexadecanoylglycerol + H2O => CMP + 2 H+ + 1,2-dihexadecanoyl-sn-glycerol 3-phosphate  (cytosol)
   Genes: k141_92_85

151. CDP-diacylglycerol synthetase (n-C16:0), EC 2.7.7.41
   CTP + H+ + 1,2-dihexadecanoyl-sn-glycerol 3-phosphate => CDP-1,2-dihexadecanoylglycerol + Diphosphate  (cytosol)
   Genes: k141_194_198 or k141_21_97

152. Phosphatidate phosphatase (n-C16:0), EC 3.1.3.4
   H2O + 1,2-dihexadecanoyl-sn-glycerol 3-phosphate => 1,2-Diacyl-sn-glycerol (dihexadecanoyl, n-C16:0) + Phosphate  (cytosol)
   Genes: k141_21_26

153. Diacylglycerol kinase (n-C16:0), EC 2.7.1.107
   1,2-Diacyl-sn-glycerol (dihexadecanoyl, n-C16:0) + ATP => ADP + H+ + 1,2-dihexadecanoyl-sn-glycerol 3-phosphate  (cytosol)
   Genes: k141_101_20 or k141_84_37

154. CDP-Diacylglycerol pyrophostatase (n-C18:0), EC 3.6.1.26
   CDP-1,2-dioctadecanoylglycerol + H2O => CMP + 2 H+ + 1,2-dioctadecanoyl-sn-glycerol 3-phosphate  (cytosol)
   Genes: k141_92_85

155. CDP-diacylglycerol synthetase (n-C18:0), EC 2.7.7.41
   CTP + H+ + 1,2-dioctadecanoyl-sn-glycerol 3-phosphate => CDP-1,2-dioctadecanoylglycerol + Diphosphate  (cytosol)
   Genes: k141_194_198 or k141_21_97

156. Phosphatidate phosphatase (n-C18:0)
   H2O + 1,2-dioctadecanoyl-sn-glycerol 3-phosphate => 1,2-Diacyl-sn-glycerol (dioctadecanoyl, n-C18:0) + Phosphate  (cytosol)
   Genes: k141_21_26

157. Diacylglycerol kinase (n-C18:0)
   1,2-Diacyl-sn-glycerol (dioctadecanoyl, n-C18:0) + ATP => ADP + H+ + 1,2-dioctadecanoyl-sn-glycerol 3-phosphate  (cytosol)
   Genes: k141_84_37

158. CDP-Diacylglycerol pyrophostatase (n-C18:1), EC 3.6.1.26
   CDP-1,2-dioctadec-11-enoylglycerol + H2O => CMP + 2 H+ + 1,2-dioctadec-11-enoyl-sn-glycerol 3-phosphate  (cytosol)
   Genes: k141_92_85

159. CDP-diacylglycerol synthetase (n-C18:1), EC 2.7.7.41
   CTP + H+ + 1,2-dioctadec-11-enoyl-sn-glycerol 3-phosphate => CDP-1,2-dioctadec-11-enoylglycerol + Diphosphate  (cytosol)
   Genes: k141_194_198 or k141_21_97

160. Phosphatidate phosphatase (n-C18:1)
   H2O + 1,2-dioctadec-11-enoyl-sn-glycerol 3-phosphate => 1,2-Diacyl-sn-glycerol (dioctadec-11-enoyl, n-C18:1) + Phosphate  (cytosol)
   Genes: k141_21_26

161. Diacylglycerol kinase (n-C18:1)
   1,2-Diacyl-sn-glycerol (dioctadec-11-enoyl, n-C18:1) + ATP => ADP + H+ + 1,2-dioctadec-11-enoyl-sn-glycerol 3-phosphate  (cytosol)
   Genes: k141_84_37

Subsystem: Glycerophospholipid metabolism